Transport in an organism or community that the file does not name
Subsystem of carve_Btheta (inestm28/BioinformaticsDissertation2022), a genome-scale metabolic model of an organism or community that the file does not name. It holds 130 reactions and 82 genes.
The model file names no subsystems; reactions are grouped by the subsystem or pathway that their identifiers have in BiGG, VMH, KEGG or MetaCyc, so a group may be only a fragment of its pathway.

- 2-Phosphoglycolate [extracellular space] + H+ [extracellular space] <-> 2-Phosphoglycolate [cytosol] + H+ [cytosol]. 2 Phosphoglycolate transport inout via proton symport, no gene assigned.
- 3 AMP [extracellular space] + H+ [extracellular space] -> 3 AMP [cytosol] + H+ [cytosol]. 3  AMP transport inout via proton symport, no gene assigned.
- 3 CMP [extracellular space] + H+ [extracellular space] -> 3 CMP [cytosol] + H+ [cytosol]. 3  CMP transport in via proton symport, no gene assigned.
- 3 UMP [extracellular space] + H+ [extracellular space] -> 3 UMP [cytosol] + H+ [cytosol]. 3  UMP transport in via proton symport, no gene assigned.
- Trans 4 Hydroxy L proline [extracellular space] <-> Trans 4 Hydroxy L proline [cytosol]. Trans-4-Hydroxy-L-proline transport (transport mechanism unknown - evidence from biolog data), no gene assigned.
- 5-Dehydro-D-gluconate [extracellular space] <-> 5-Dehydro-D-gluconate [cytosol]. 5-Dehydro-D-gluconate transport (transport mechanism unknown - evidence from biolog data), no gene assigned.
- Ala-Gln [extracellular space] + ATP [cytosol] + H2O [cytosol] -> ADP [cytosol] + Ala-Gln [cytosol] + H+ [cytosol] + Phosphate [cytosol]. Dipeptide transport via ABC system ala-gln, encoded by WP_008764544.1.
- L-alanylglycine [extracellular space] + ATP [cytosol] + H2O [cytosol] -> ADP [cytosol] + L-alanylglycine [cytosol] + H+ [cytosol] + Phosphate [cytosol]. Dipeptide transport via ABC system ala-gly, encoded by WP_008764544.1.
- Ala-His [extracellular space] + ATP [cytosol] + H2O [cytosol] -> ADP [cytosol] + Ala-His [cytosol] + H+ [cytosol] + Phosphate [cytosol]. Dipeptide transport via ABC system ala-his, encoded by WP_008764544.1.
- Ala-Leu [extracellular space] + ATP [cytosol] + H2O [cytosol] -> ADP [cytosol] + Ala-Leu [cytosol] + H+ [cytosol] + Phosphate [cytosol]. Dipeptide transport via ABC system ala-leu, encoded by WP_008764544.1.
- Ala-L-Thr-L [extracellular space] + ATP [cytosol] + H2O [cytosol] -> ADP [cytosol] + Ala-L-Thr-L [cytosol] + H+ [cytosol] + Phosphate [cytosol]. Dipeptide transport via ABC system ala-thr, encoded by WP_008764544.1.
- L-Alanine [extracellular space] + ATP [cytosol] + H2O [cytosol] -> ADP [cytosol] + L-Alanine [cytosol] + H+ [cytosol] + Phosphate [cytosol]. L-alanine transport via ABC system, encoded by WP_008764109.1 or WP_011109330.1.
- L-Arabinose [extracellular space] + H+ [extracellular space] -> L-Arabinose [cytosol] + H+ [cytosol]. L-arabinose transport via proton symport, encoded by WP_008766062.1.
- Arsenite [cytosol] <-> Arsenite [extracellular space]. Arsenite transport via diffusion (extracellular to cytoplasm), no gene assigned.
- L-Aspartate [extracellular space] + ATP [cytosol] + H2O [cytosol] -> ADP [cytosol] + L-Aspartate [cytosol] + H+ [cytosol] + Phosphate [cytosol]. L-aspartate transport via ABC system (EC 3.6.3.21), encoded by WP_008764109.1 or WP_008765150.1.
- ATP [cytosol] + Biotin [extracellular space] + H2O [cytosol] -> ADP [cytosol] + Biotin [cytosol] + H+ [cytosol] + Phosphate [cytosol]. Biotin ABC transporter, encoded by WP_011107699.1.
- 2 Ferrocytochrome c C42H53FeN8O6S2 [cytosol] + Hydrogen peroxide [periplasm] -> 2 Ferricytochrome c C42H52FeN8O6S2 [cytosol] + 2 H2O [periplasm]. Cytochrome c peroxidase, encoded by WP_008767915.1.
- ATP [cytosol] + Cadmium [cytosol] + H2O [cytosol] -> ADP [cytosol] + Cadmium [extracellular space] + H+ [cytosol] + Phosphate [cytosol]. Cadmium transport out via ABC system (EC 3.6.3.3, 3.6.3.46), encoded by WP_032840776.1.
- Cadmium [cytosol] + H+ [extracellular space] + Potassium [extracellular space] -> Cadmium [extracellular space] + H+ [cytosol] + Potassium [cytosol]. Cadminum transport out via antiport, encoded by WP_008765023.1.
- Potassium [extracellular space] <-> Potassium [cytosol]. Potassium transport via uniport (facilitated diffusion), encoded by WP_008760381.1 or WP_011109281.1.
- ATP [cytosol] + Choline [extracellular space] + H2O [cytosol] -> ADP [cytosol] + Choline [cytosol] + H+ [cytosol] + Phosphate [cytosol]. Choline transport via ABC system, encoded by WP_008759988.1.
- ATP [cytosol] + Choline sulfate [extracellular space] + H2O [cytosol] -> ADP [cytosol] + Choline sulfate [cytosol] + H+ [cytosol] + Phosphate [cytosol]. Choline sulfate transport in via ABC system, encoded by WP_008759988.1.
- CoA [extracellular space] <-> CoA [cytosol]. COAt, no gene assigned.
- ATP [cytosol] + L-Carnitine [extracellular space] + H2O [cytosol] -> ADP [cytosol] + L-Carnitine [cytosol] + H+ [cytosol] + Phosphate [cytosol]. L-carnitine transport via ABC system, encoded by WP_008759988.1.
- Chromate [cytosol] + H+ [extracellular space] -> Chromate [extracellular space] + H+ [cytosol]. Chromate transport out via proton antiport, encoded by WP_008763311.1.
- ATP [cytosol] + L-Cysteine [extracellular space] + H2O [cytosol] -> ADP [cytosol] + L-Cysteine [cytosol] + H+ [cytosol] + Phosphate [cytosol]. L-cysteine transport via ABC system (EC 3.6.3.21), encoded by WP_008764109.1 or (WP_008764109.1 and WP_011107201.1).
- Chloride [extracellular space] <-> Chloride [cytosol]. Major Facilitator(MFS) TCDB:2.A.1.14.6, encoded by WP_008760864.1.
- D-Alanine [extracellular space] + H+ [extracellular space] -> D-Alanine [cytosol] + H+ [cytosol]. D-alanine transport via proton symport, encoded by WP_011109272.1.
- Dodecanoate (n-C12:0) [periplasm] + H+ [periplasm] -> Dodecanoate (n-C12:0) [cytosol] + H+ [cytosol]. Dodecanoate transport via proton symport, no gene assigned.
- Ala L asp L [extracellular space] + ATP [cytosol] + H2O [cytosol] -> ADP [cytosol] + Ala L asp L [cytosol] + H+ [cytosol] + Phosphate [cytosol]. Dipeptide transport via ABC system  ala asp, encoded by WP_008764544.1.
- ATP [cytosol] + Gly glu L [extracellular space] + H2O [cytosol] -> ADP [cytosol] + Gly glu L [cytosol] + H+ [cytosol] + Phosphate [cytosol]. Dipeptide transport via ABC system  gly glu, encoded by WP_008764544.1.
- ATP [cytosol] + H2O [cytosol] + Met L ala L C8H16N2O3S [extracellular space] -> ADP [cytosol] + H+ [cytosol] + Met L ala L C8H16N2O3S [cytosol] + Phosphate [cytosol]. Dipeptide transport via ABC system  met ala, encoded by WP_008764544.1.
- ATP [cytosol] + Gly asp L [extracellular space] + H2O [cytosol] -> ADP [cytosol] + Gly asp L [cytosol] + H+ [cytosol] + Phosphate [cytosol]. Dipeptide transport via ABC system  gly asp, encoded by WP_008764544.1.
- ATP [cytosol] + Gly pro L C7H12N2O3 [extracellular space] + H2O [cytosol] -> ADP [cytosol] + Gly pro L C7H12N2O3 [cytosol] + H+ [cytosol] + Phosphate [cytosol]. Dipeptide transport via ABC system  gly pro L, encoded by WP_008764544.1.
- ATP [cytosol] + Cys Gly [extracellular space] + H2O [cytosol] -> ADP [cytosol] + Cys Gly [cytosol] + H+ [cytosol] + Phosphate [cytosol]. Dipeptide transport via ABC system  cgly, encoded by WP_008764544.1.
- Ala L glu L [extracellular space] + ATP [cytosol] + H2O [cytosol] -> ADP [cytosol] + Ala L glu L [cytosol] + H+ [cytosol] + Phosphate [cytosol]. Dipeptide transport via ABC system  ala glu, encoded by WP_008764544.1.
- ATP [cytosol] + Gly asn L [extracellular space] + H2O [cytosol] -> ADP [cytosol] + Gly asn L [cytosol] + H+ [cytosol] + Phosphate [cytosol]. Dipeptide transport via ABC system  gly asn, encoded by WP_008764544.1.
- 5'-deoxyribose [cytosol] -> 5'-deoxyribose [extracellular space]. 5-Deoxy-D-ribose transport by diffusion, no gene assigned.
- 5-Methylthio-5-deoxy-D-ribulose 1-phosphate [cytosol] -> 5-Methylthio-5-deoxy-D-ribulose 1-phosphate [extracellular space]. S-methyl-5-thio-D-ribose 1-phosphate transport via diffusion, no gene assigned.
- ATP [cytosol] + Fe2+ [extracellular space] + H2O [cytosol] -> ADP [cytosol] + Fe2+ [cytosol] + H+ [cytosol] + Phosphate [cytosol]. Iron (II) transport via ABC system, encoded by WP_008760766.1 or WP_008766586.1 or WP_008767925.1.
- ATP [cytosol] + Iron (Fe3+) [extracellular space] + H2O [cytosol] -> ADP [cytosol] + Iron (Fe3+) [cytosol] + H+ [cytosol] + Phosphate [cytosol]. Iron (III) transport via ABC system (EC 3.6.3.30), encoded by WP_008761546.1 or WP_008766585.1 or WP_008766586.1 or WP_011107930.1 or WP_011108986.1 or (WP_008761546.1 and WP_008766585.1) or (WP_008766585.1 and WP_008766586.1) or (WP_008766585.1 and WP_011107930.1).
- ATP [cytosol] + 2 Citrate [extracellular space] + Iron (Fe3+) [extracellular space] + H2O [cytosol] -> ADP [cytosol] + 2 Citrate [cytosol] + Iron (Fe3+) [cytosol] + H+ [cytosol] + Phosphate [cytosol]. Iron  III  dicitrate transport via ABC system, encoded by WP_004311292.1 or WP_008766586.1 or WP_011107767.1 or (WP_004311292.1 and WP_008766586.1).
- Galactitol [extracellular space] + Phosphoenolpyruvate [cytosol] -> Galactitol 1-phosphate [cytosol] + Pyruvate [cytosol]. Galactitol transport via PEP:Pyr PTS, encoded by WP_011109102.1.
- D-Galacturonate [extracellular space] + H+ [extracellular space] -> D-Galacturonate [cytosol] + H+ [cytosol]. D-galacturonate transport via proton symport, reversible, encoded by WP_008764329.1.
- D-Galactose [extracellular space] + H+ [extracellular space] -> D-Galactose [cytosol] + H+ [cytosol]. D galactose transport in via proton symport, encoded by WP_008762539.1 or WP_008766062.1.
- D-Glucuronate [extracellular space] + H+ [extracellular space] -> D-Glucuronate [cytosol] + H+ [cytosol]. D-glucuronate transport via proton symport, reversible, encoded by WP_008764329.1.
- ATP [cytosol] + L-Glutamine [extracellular space] + H2O [cytosol] -> ADP [cytosol] + L-Glutamine [cytosol] + H+ [cytosol] + Phosphate [cytosol]. L-glutamine transport via ABC system (EC 3.6.3.21), encoded by WP_008764109.1 or WP_032840608.1.
- ATP [cytosol] + Beta-1,3/1,4-glucan (Barley, n=6, Glc beta1->3,4 Glc) [extracellular space] + H2O [cytosol] -> ADP [cytosol] + Beta-1,3/1,4-glucan (Barley, n=6, Glc beta1->3,4 Glc) [cytosol] + H+ [cytosol] + Phosphate [cytosol]. Glucan transport via ATP transporter, no gene assigned.
- ATP [cytosol] + Beta-1,3/1,4-glucan (Barley, n=4, Glc beta1->3,4 Glc) [extracellular space] + H2O [cytosol] -> ADP [cytosol] + Beta-1,3/1,4-glucan (Barley, n=4, Glc beta1->3,4 Glc) [cytosol] + H+ [cytosol] + Phosphate [cytosol]. Glucan transport via ATP transporter, no gene assigned.
- ATP [cytosol] + L-Glutamate [extracellular space] + H2O [cytosol] -> ADP [cytosol] + L-Glutamate [cytosol] + H+ [cytosol] + Phosphate [cytosol]. L-glutamate transport via ABC system (EC 3.6.3.21), encoded by WP_008764109.1 or WP_008765150.1 or WP_032840608.1.
- Glycerol 3-phosphate [extracellular space] + H+ [extracellular space] -> Glycerol 3-phosphate [cytosol] + H+ [cytosol]. Glycerol 3 phosphate transport in via proton symport, encoded by WP_008766760.1.
- ATP [cytosol] + Glycine betaine [extracellular space] + H2O [cytosol] -> ADP [cytosol] + Glycine betaine [cytosol] + H+ [cytosol] + Phosphate [cytosol]. Glycine betaine transport via ABC system, encoded by WP_008759988.1 or (WP_008763296.1 and WP_008767787.1) or (WP_008763296.1 and WP_008763297.1 and WP_008767787.1).
- Glycerol 3-phosphate [extracellular space] + Phosphate [cytosol] -> Glycerol 3-phosphate [cytosol] + Phosphate [extracellular space]. Glycerol-3-phosphate : phosphate antiporter, encoded by WP_011107160.1.
- ATP [cytosol] + Gly-Cys [extracellular space] + H2O [cytosol] -> ADP [cytosol] + Gly-Cys [cytosol] + Phosphate [cytosol]. Gly-Cys ABC transporters, encoded by WP_008764544.1.
- ATP [cytosol] + Gly-Gln [extracellular space] + H2O [cytosol] -> ADP [cytosol] + Gly-Gln [cytosol] + H+ [cytosol] + Phosphate [cytosol]. Dipeptide transport via ABC system gly-gln, encoded by WP_008764544.1.
- ATP [cytosol] + Glycine-glycine-glutamine tripeptide [extracellular space] + H2O [cytosol] -> ADP [cytosol] + Glycine-glycine-glutamine tripeptide [cytosol] + H+ [cytosol] + Phosphate [cytosol]. Tripeptide transport, encoded by WP_008764544.1.
- ATP [cytosol] + Gly-Leu [extracellular space] + H2O [cytosol] -> ADP [cytosol] + Gly-Leu [cytosol] + Phosphate [cytosol]. Gly-Leu ABC transporters, encoded by WP_008764544.1.
- ATP [cytosol] + Gly-Met [extracellular space] + H2O [cytosol] -> ADP [cytosol] + Gly-Met [cytosol] + H+ [cytosol] + Phosphate [cytosol]. Dipeptide transport via ABC system gly-met, encoded by WP_008764544.1.
- ATP [cytosol] + Gly-Phe [extracellular space] + H2O [cytosol] -> ADP [cytosol] + Gly-Phe [cytosol] + Phosphate [cytosol]. Gly-Phe ABC transporters, encoded by WP_008764544.1.
- ATP [cytosol] + Gly-Tyr [extracellular space] + H2O [cytosol] -> ADP [cytosol] + Gly-Tyr [cytosol] + Phosphate [cytosol]. Gly-Try ABC transporters, encoded by WP_008764544.1.
- ATP [cytosol] + Reduced glutathione [extracellular space] + H2O [cytosol] -> ADP [cytosol] + Reduced glutathione [cytosol] + H+ [cytosol] + Phosphate [cytosol]. Glutathione transport, encoded by WP_008764109.1 or WP_008765150.1 or WP_011108986.1.
- Hydrogen sulfide [cytosol] <-> Hydrogen sulfide [extracellular space]. H2s transport (diffusion), spontaneous (no gene).
- ATP [cytosol] + H2O [cytosol] + L-Histidine [extracellular space] -> ADP [cytosol] + H+ [cytosol] + L-Histidine [cytosol] + Phosphate [cytosol]. L-histidine transport via ABC system (EC 3.6.3.21), encoded by WP_008764109.1.
- 4-Amino-5-hydroxymethyl-2-methylpyrimidine [extracellular space] + ATP [cytosol] + H2O [cytosol] -> 4-Amino-5-hydroxymethyl-2-methylpyrimidine [cytosol] + ADP [cytosol] + H+ [cytosol] + Phosphate [cytosol]. Hydroxymethl pyrimidine phosphate ABC transport, encoded by WP_011108986.1.
- Sodium [extracellular space] + Succinate [extracellular space] -> Sodium [cytosol] + Succinate [cytosol]. Na+/succinate symporter, encoded by WP_008762675.1.
- ATP [cytosol] + H2O [cytosol] + L-Isoleucine [extracellular space] -> ADP [cytosol] + H+ [cytosol] + L-Isoleucine [cytosol] + Phosphate [cytosol]. L-isoleucine transport via ABC system, encoded by WP_008764109.1 or WP_011109330.1.
- ATP [cytosol] + H2O [cytosol] + Potassium [extracellular space] -> ADP [cytosol] + H+ [cytosol] + Potassium [cytosol] + Phosphate [cytosol]. Potassium ABC transporter (EC 3.6.3.10, 3.6.3.12), encoded by WP_008760696.1 or WP_008763738.1 or (WP_008763738.1 and WP_008764090.1) or (WP_008763738.1 and WP_008764090.1 and WP_011108291.1).
- ATP [cytosol] + H2O [cytosol] + Lactose [extracellular space] -> ADP [cytosol] + H+ [cytosol] + Lactose [cytosol] + Phosphate [cytosol]. Lactose transport via ABC system (import), no gene assigned.
- ATP [cytosol] + H2O [cytosol] + L-Leucine [extracellular space] -> ADP [cytosol] + H+ [cytosol] + L-Leucine [cytosol] + Phosphate [cytosol]. L-leucine transport via ABC system, encoded by WP_008764109.1 or WP_011109330.1.
- H+ [extracellular space] + Lipoate [extracellular space] -> H+ [cytosol] + Lipoate [cytosol]. Lipoate transport via proton symport, encoded by WP_008766154.1.
- ATP [cytosol] + H2O [cytosol] + Laminaribiose [extracellular space] -> ADP [cytosol] + H+ [cytosol] + Laminaribiose [cytosol] + Phosphate [cytosol]. Laminoribiose transport via ABC-transporter, no gene assigned.
- ATP [cytosol] + H2O [cytosol] + Lysine-glutamine-glycine tripeptide [extracellular space] -> ADP [cytosol] + H+ [cytosol] + Lysine-glutamine-glycine tripeptide [cytosol] + Phosphate [cytosol]. Tripeptide transport, encoded by WP_008764544.1.
- L-Malate [extracellular space] + Sodium [extracellular space] -> L-Malate [cytosol] + Sodium [cytosol]. Namalate symporter, encoded by WP_008762675.1.
- ATP [cytosol] + H2O [cytosol] + Mannotetraose [extracellular space] -> ADP [cytosol] + H+ [cytosol] + Mannotetraose [cytosol] + Phosphate [cytosol]. Mannotetraose transport via ABC transporter, no gene assigned.
- ATP [cytosol] + H2O [cytosol] + L methionine R oxide [extracellular space] -> ADP [cytosol] + H+ [cytosol] + L methionine R oxide [cytosol] + Phosphate [cytosol]. L methionine R oxide transport via ABC system, encoded by WP_008766165.1.
- ATP [cytosol] + H2O [cytosol] + L Methionine S oxide [extracellular space] -> ADP [cytosol] + H+ [cytosol] + L Methionine S oxide [cytosol] + Phosphate [cytosol]. L methionine S oxide transport via ABC system, encoded by WP_008766165.1.
- ATP [cytosol] + H2O [cytosol] + L-Methionine [extracellular space] -> ADP [cytosol] + H+ [cytosol] + L-Methionine [cytosol] + Phosphate [cytosol]. L-methionine transport via ABC system, encoded by WP_008764109.1 or WP_008766165.1.
- Fumarate [extracellular space] + Sodium [extracellular space] -> Fumarate [cytosol] + Sodium [cytosol]. Na+/fumarate symporter, encoded by WP_008762675.1.
- ATP [cytosol] + H2O [cytosol] + Manganese [extracellular space] -> ADP [cytosol] + H+ [cytosol] + Manganese [cytosol] + Phosphate [cytosol]. Manganese transport via ABC system (EC 3.6.3.35), encoded by WP_011107930.1 or WP_032813763.1 or (WP_008759703.1 and WP_011108714.1 and WP_062696006.1).
- H+ [extracellular space] + Manganese [extracellular space] -> H+ [cytosol] + Manganese [cytosol]. Manganese transport in via proton symport, encoded by WP_032840969.1.
- ATP [cytosol] + H2O [cytosol] + Molybdate [extracellular space] -> ADP [cytosol] + H+ [cytosol] + Molybdate [cytosol] + Phosphate [cytosol]. Molybdate transport via ABC system (EC 3.6.3.29), encoded by WP_008759988.1.
- 4 H+ [cytosol] + Sodium [cytosol] + NADH [cytosol] + Ubiquinone-8 [cytosol] -> 3 H+ [periplasm] + Sodium [periplasm] + NAD+ [cytosol] + Ubiquinol-8 [cytosol]. NADH: quinone oxidoreductas, NQR-type, encoded by WP_008763477.1 and WP_008763479.1 and WP_008763480.1 and WP_008763481.1 and WP_008765874.1.
- Potassium [periplasm] + Sodium [periplasm] -> Potassium [cytosol] + Sodium [cytosol]. Potassium/sodium symport system (periplasm), encoded by WP_011109365.1.
- H+ [periplasm] + Ammonium [periplasm] -> H+ [cytosol] + Ammonium [cytosol]. Ammonia ireversible transport (periplasm), encoded by WP_008765058.1.
- Pimelate [extracellular space] -> Pimelate [cytosol]. PIMEtr, no gene assigned.
- ATP [cytosol] + H2O [cytosol] + Phosphate [extracellular space] -> ADP [cytosol] + H+ [cytosol] + 2 Phosphate [cytosol]. Phosphate transport via ABC system (EC 3.6.3.27), encoded by WP_008763547.1 or WP_010538553.1 or (WP_010538553.1 and WP_010538554.1 and WP_010538556.1 and WP_011107710.1).
- H2O [cytosol] + Sodium [cytosol] + Diphosphate [cytosol] -> H+ [cytosol] + Sodium [extracellular space] + 2 Phosphate [cytosol]. Inorganic diphosphatase (sodium translocation), encoded by WP_008767612.1.
- ATP [cytosol] + H2O [cytosol] + Diphosphate [extracellular space] -> ADP [cytosol] + H+ [cytosol] + Phosphate [cytosol] + Diphosphate [cytosol]. Diphosphate transport in via ABC system, encoded by WP_010538553.1.
- ATP [cytosol] + H2O [cytosol] + L-Proline [extracellular space] -> ADP [cytosol] + H+ [cytosol] + Phosphate [cytosol] + L-Proline [cytosol]. L-proline transport via ABC system, encoded by WP_008764109.1 or WP_011107930.1 or (WP_008763296.1 and WP_008767787.1) or (WP_008763296.1 and WP_008763297.1 and WP_008767787.1).
- ATP [cytosol] + H2O [cytosol] + Putrescine [extracellular space] -> ADP [cytosol] + H+ [cytosol] + Phosphate [cytosol] + Putrescine [cytosol]. Putrescine transport via ABC system (EC 3.6.3.31), encoded by WP_008762997.1 or (WP_008762997.1 and WP_008762998.1 and WP_008762999.1 and WP_011107690.1).
- H+ [extracellular space] + Raffinose [extracellular space] -> H+ [cytosol] + Raffinose [cytosol]. Raffinose transport in via proton symport, no gene assigned.
- H+ [extracellular space] + Riboflavin C17H20N4O6 [extracellular space] -> H+ [cytosol] + Riboflavin C17H20N4O6 [cytosol]. Riboflavin transport in via proton symport, encoded by WP_011107699.1.
- ATP [cytosol] + H2O [cytosol] + Serine-glutamine-glycine tripeptide [extracellular space] -> ADP [cytosol] + H+ [cytosol] + Phosphate [cytosol] + Serine-glutamine-glycine tripeptide [cytosol]. Tripeptide transport, encoded by WP_008764544.1.
- H+ [extracellular space] + Shikimate [extracellular space] -> H+ [cytosol] + Shikimate [cytosol]. SKMt2, no gene assigned.
- ATP [cytosol] + H2O [cytosol] + Iron bound extracellular staphyloferrin B [extracellular space] -> ADP [cytosol] + Fe2+ [cytosol] + H+ [cytosol] + Phosphate [cytosol] + Staphyloferrin B [cytosol]. Siderophore Mediated Iron Acquisition: Staphyloferrin A transport via ABC, encoded by WP_008766586.1.
- Staphyloferrin B [cytosol] -> Staphyloferrin B [extracellular space]. STFRNBt, no gene assigned.
- ATP [cytosol] + H2O [cytosol] + Iron bound extracellular staphyloferrin A [extracellular space] -> ADP [cytosol] + Fe2+ [cytosol] + H+ [cytosol] + Phosphate [cytosol] + Staphyloferrin A [cytosol]. Siderophore Mediated Iron Acquisition: Staphyloferrin B transport via ABC, encoded by WP_008766586.1.
- ATP [cytosol] + H2O [cytosol] + Staphyloferrin A [cytosol] -> ADP [cytosol] + H+ [cytosol] + Phosphate [cytosol] + Staphyloferrin A [extracellular space]. Siderophore Mediated Iron Acquisition: Staphyloferrin A export, encoded by WP_008766586.1.
- H+ [extracellular space] + Sulfate [extracellular space] -> H+ [cytosol] + Sulfate [cytosol]. Sulfate transport in via proton symport, encoded by WP_011108696.1.
- ATP [cytosol] + H2O [cytosol] + Spermidine [extracellular space] -> ADP [cytosol] + H+ [cytosol] + Phosphate [cytosol] + Spermidine [cytosol]. Spermidine transport via ABC system (EC 3.6.3.31), encoded by WP_008762997.1 or WP_008762999.1.
- ATP [cytosol] + H2O [cytosol] + Sulfate [extracellular space] -> ADP [cytosol] + H+ [cytosol] + Phosphate [cytosol] + Sulfate [cytosol]. Sulfate transport via ABC system (EC 3.6.3.25), encoded by WP_011107930.1.
- Sulfur [extracellular space] <-> Sulfur [cytosol]. Sulfur diffusion, spontaneous (no gene).
- D-tartrate [extracellular space] <-> D-tartrate [cytosol]. D-tartrate transport (transport mechanism unknown - evidence from biolog data), no gene assigned.
- ATP [cytosol] + H2O [cytosol] + Thiamin [extracellular space] -> ADP [cytosol] + H+ [cytosol] + Phosphate [cytosol] + Thiamin [cytosol]. Thiamine transport via ABC system, encoded by WP_011108986.1.
- ATP [cytosol] + H2O [cytosol] + Thiosulfate [extracellular space] -> ADP [cytosol] + H+ [cytosol] + Phosphate [cytosol] + Thiosulfate [cytosol]. Thiosulfate transport via ABC system (EC 3.6.3.25), encoded by WP_011107930.1.
- H+ [extracellular space] + Tetracycline [cytosol] -> H+ [cytosol] + Tetracycline [extracellular space]. Tetracyline/H+ Antiport, encoded by WP_008763377.1.
- ATP [cytosol] + H2O [cytosol] + L-Valine [extracellular space] -> ADP [cytosol] + H+ [cytosol] + Phosphate [cytosol] + L-Valine [cytosol]. L-valine transport via ABC system, encoded by WP_008764109.1 or WP_011109330.1.
- H+ [extracellular space] + Xanthine [extracellular space] -> H+ [cytosol] + Xanthine [cytosol]. Xanthine transport in via proton symport, encoded by WP_008764627.1.
- ATP [cytosol] + H2O [cytosol] + Xylotriose [extracellular space] -> ADP [cytosol] + H+ [cytosol] + Phosphate [cytosol] + Xylotriose [cytosol]. Xylotriose ABC transport, no gene assigned.
- ATP [cytosol] + H2O [cytosol] + Xylan (4 backbone units, 1 glcur side chain) [extracellular space] -> ADP [cytosol] + H+ [cytosol] + Phosphate [cytosol] + Xylan (4 backbone units, 1 glcur side chain) [cytosol]. Oligo-xylan ABC transport, no gene assigned.
- ATP [cytosol] + H2O [cytosol] + Xylobiose [extracellular space] -> ADP [cytosol] + H+ [cytosol] + Phosphate [cytosol] + Xylobiose [cytosol]. Xylobiose ABC transport, no gene assigned.
- ATP [cytosol] + H2O [cytosol] + D-Xylose [extracellular space] -> ADP [cytosol] + H+ [cytosol] + Phosphate [cytosol] + D-Xylose [cytosol]. D-xylose transport via ABC system, encoded by WP_061474082.1.
- H+ [extracellular space] + D-Xylose [extracellular space] -> H+ [cytosol] + D-Xylose [cytosol]. D-xylose transport in via proton symport, encoded by WP_008766062.1.
- Folate [extracellular space] -> Folate [cytosol]. Facilitated diffusion, encoded by WP_011107699.1.
- R Acetoin [extracellular space] + ATP [cytosol] + H2O [cytosol] -> R Acetoin [cytosol] + ADP [cytosol] + H+ [cytosol] + Phosphate [cytosol]. Acetoin transport via ABC system, encoded by WP_011107844.1 or (WP_008761370.1 and WP_011107699.1).
- R Acetoin [cytosol] + ATP [cytosol] + H2O [cytosol] -> R Acetoin [extracellular space] + ADP [cytosol] + H+ [cytosol] + Phosphate [cytosol]. Acetoin efflux  via ABC system, encoded by WP_008761370.1 and WP_011107699.1.
- Co2+ [cytosol] <-> Co2+ [extracellular space]. Cobalt (Co+2) transport via diffusion (extracellular to cytoplasm), encoded by WP_008760394.1 or WP_008763494.1 or WP_008763680.1.
- ATP [cytosol] + Co2+ [extracellular space] + H2O [cytosol] -> ADP [cytosol] + Co2+ [cytosol] + H+ [cytosol] + Phosphate [cytosol]. Cobalt transport via ABC system, encoded by WP_008763451.1 or WP_008767082.1 or WP_008767969.1.
- ATP [cytosol] + Copper [extracellular space] + H2O [cytosol] -> ADP [cytosol] + Copper [cytosol] + H+ [cytosol] + Phosphate [cytosol]. Copper transport via ABC system (EC 3.6.3.4), encoded by WP_008765859.1.
- ATP [cytosol] + Copper [cytosol] + H2O [cytosol] -> ADP [cytosol] + Copper [extracellular space] + H+ [cytosol] + Phosphate [cytosol]. Copper export via ATPase (EC 3.6.3.4), encoded by WP_008765859.1.
- ATP [cytosol] + H2O [cytosol] + D-Methionine [extracellular space] -> ADP [cytosol] + H+ [cytosol] + D-Methionine [cytosol] + Phosphate [cytosol]. D-methionine transport via ABC system, encoded by WP_008763401.1 or WP_008764109.1 or WP_008766165.1.
- H+ [extracellular space] + D-Methionine [cytosol] -> H+ [cytosol] + D-Methionine [extracellular space]. Methionine antiporter, encoded by WP_008764994.1.
- ATP [cytosol] + H2O [cytosol] + Magnesium [extracellular space] -> ADP [cytosol] + H+ [cytosol] + Magnesium [cytosol] + Phosphate [cytosol]. Magnesium transport via ABC system (EC 3.6.3.2), encoded by WP_008763680.1.
- Magnesium [cytosol] <-> Magnesium [extracellular space]. Magnesium transport in/out via permease (no H+), encoded by WP_008760394.1 or WP_008760927.1 or WP_008763494.1 or WP_008763680.1.
- ATP [cytosol] + H2O [cytosol] + Nickel [extracellular space] -> ADP [cytosol] + H+ [cytosol] + Nickel [cytosol] + Phosphate [cytosol]. Nickel transport via ABC system (EC 3.6.3.24), encoded by WP_008762400.1.
- Nickel [cytosol] <-> Nickel [extracellular space]. Nickel transport in/out via permease(noH+), encoded by WP_008760394.1.
- ATP [cytosol] + H2O [cytosol] + D-Ribose [extracellular space] -> ADP [cytosol] + H+ [cytosol] + Phosphate [cytosol] + D-Ribose [cytosol]. D-ribose transport via ABC system (EC 3.6.3.17), encoded by WP_061474082.1 or (WP_011107325.1 and WP_172461661.1).
- ATP [cytosol] + H2O [cytosol] + D-Ribose [cytosol] -> ADP [cytosol] + H+ [cytosol] + Phosphate [cytosol] + D-Ribose [extracellular space]. D ribose transport out via ABC system, encoded by WP_011107325.1 and WP_172461661.1.
- H+ [extracellular space] + Potassium [extracellular space] + Zinc [cytosol] -> H+ [cytosol] + Potassium [cytosol] + Zinc [extracellular space]. Zinc transport out via antiport, encoded by WP_008765023.1.
- ATP [cytosol] + H2O [cytosol] + Zinc [extracellular space] -> ADP [cytosol] + H+ [cytosol] + Phosphate [cytosol] + Zinc [cytosol]. Zinc transport via ABC system (EC 3.6.3.5), encoded by WP_008767969.1 or WP_011107930.1 or WP_032840776.1 or (WP_008759703.1 and WP_011108714.1 and WP_062696006.1).

Genes: WP_011107844.1, WP_008761370.1, WP_011107699.1, WP_008764544.1, WP_008764109.1, WP_011109330.1, WP_008766062.1, WP_008765150.1, WP_008767915.1, WP_032840776.1, WP_008765023.1, WP_008759988.1, WP_008760394.1, WP_008763494.1, WP_008763680.1, WP_008763451.1, WP_008767082.1, WP_008767969.1, WP_008763311.1, WP_011107201.1, WP_008760864.1, WP_008765859.1, WP_011109272.1, WP_008760766.1, WP_008766586.1, WP_008767925.1, WP_008761546.1, WP_008766585.1, WP_011107930.1, WP_011108986.1, WP_004311292.1, WP_011107767.1, WP_011109102.1, WP_008764329.1, WP_008762539.1, WP_032840608.1, WP_008766760.1, WP_008763296.1, WP_008767787.1, WP_008763297.1, WP_011107160.1, WP_008762675.1, WP_008760696.1, WP_008763738.1, WP_008764090.1, WP_011108291.1, WP_008760381.1, WP_011109281.1, WP_008766154.1, WP_008763401.1, WP_008766165.1, WP_008764994.1, WP_008760927.1, WP_032813763.1, WP_008759703.1, WP_011108714.1, WP_062696006.1, WP_032840969.1, WP_008763477.1, WP_008763479.1, WP_008763480.1, WP_008763481.1, WP_008765874.1, WP_011109365.1, WP_008765058.1, WP_008762400.1, WP_008763547.1, WP_010538553.1, WP_010538554.1, WP_010538556.1, WP_011107710.1, WP_008767612.1, WP_008762997.1, WP_008762998.1, WP_008762999.1, WP_011107690.1, WP_061474082.1, WP_011107325.1, WP_172461661.1, WP_011108696.1, WP_008763377.1, WP_008764627.1